One subsystem of VYCS01-draft (chinnyy/Gapseq_sponge_MAGs), a genome-scale metabolic model of an organism or community that the file does not name: 18 reactions and 7 genes.

1. ATP phosphohydrolase (protein-secreting), EC 7.1.2.2, 3.6.3.14
   H2O + ATP -> H+ + ADP + Phosphate  (cytosol)
   Genes: (contig_1_455419_456324 and contig_1_452873_452274 and contig_1_460812_461828) or contig_1_888386_889363 or contig_1_160079_160849

2. ATP:2'-deoxy-5-hydroxymethylcytidine-5'-diphosphate phosphotransferase, EC 2.7.4.6
   ATP + 2'-Deoxy-5-hydroxymethylcytidine-5'-diphosphate <-> ADP + 2'-Deoxy-5-hydroxymethylcytidine-5'-triphosphate  (cytosol)
   Genes: contig_1_392203_391796

3. ATP:UDP phosphotransferase, EC 2.7.4.6
   ATP + UDP <-> ADP + UTP  (cytosol)
   Genes: contig_1_392203_391796

4. ATP:GDP phosphotransferase, EC 2.7.4.6
   ATP + GDP <-> ADP + GTP  (cytosol)
   Genes: contig_1_392203_391796

5. ATP:nucleoside-diphosphate phosphotransferase, EC 2.7.4.6
   ATP + NDP <-> ADP + NTP  (cytosol)
   Genes: contig_1_392203_391796

6. ATP:CDP phosphotransferase, EC 2.7.4.6
   ATP + CDP <-> ADP + CTP  (cytosol)
   Genes: contig_1_392203_391796

7. ATP:IDP phosphotransferase, EC 2.7.4.6
   ATP + IDP <-> ADP + ITP  (cytosol)
   Genes: contig_1_392203_391796

8. ATP:dTDP phosphotransferase, EC 2.7.4.6
   ATP + dTDP <-> ADP + TTP  (cytosol)
   Genes: contig_1_392203_391796

9. ATP:dIDP phosphotransferase, EC 2.7.4.6
   ATP + dIDP <-> ADP + dITP  (cytosol)
   Genes: contig_1_392203_391796

10. ATP:dADP phosphotransferase, EC 2.7.4.6
   ATP + dADP <-> ADP + dATP  (cytosol)
   Genes: contig_1_392203_391796

11. ATP:dGDP phosphotransferase, EC 2.7.4.6
   ATP + dGDP <-> ADP + dGTP  (cytosol)
   Genes: contig_1_392203_391796

12. ATP:dCDP phosphotransferase, EC 2.7.4.6
   ATP + dCDP <-> ADP + dCTP  (cytosol)
   Genes: contig_1_392203_391796

13. ATP:dUDP phosphotransferase, EC 2.7.4.6
   ATP + dUDP <-> ADP + dUTP  (cytosol)
   Genes: contig_1_392203_391796

14. 2'-Deoxyadenosine 5'-diphosphate:oxidized-thioredoxin 2'-oxidoreductase, EC 1.17.4.1
   ADP + trdrd -> H2O + dADP + trdox  (cytosol)
   Genes: contig_1_607931_609961

15. 2'-Deoxyribonucleoside diphosphate:oxidized-thioredoxin 2'-oxidoreductase, EC 1.17.4.1
   H2O + trdox + 2'-Deoxyribonucleoside diphosphate <-> trdrd + Ribonucleoside diphosphate  (cytosol)
   Genes: contig_1_607931_609961

16. 2'-Deoxyguanosine 5'-diphosphate:oxidized-thioredoxin 2'-oxidoreductase, EC 1.17.4.1
   GDP + trdrd -> H2O + dGDP + trdox  (cytosol)
   Genes: contig_1_607931_609961

17. 2'-Deoxyuridine 5'-diphosphate:oxidized-thioredoxin 2'-oxidoreductase, EC 1.17.4.1
   UDP + trdrd -> H2O + dUDP + trdox  (cytosol)
   Genes: contig_1_607931_609961

18. 2'-Deoxycytidine diphosphate:oxidized-thioredoxin 2'-oxidoreductase, EC 1.17.4.1
   CDP + trdrd -> H2O + dCDP + trdox  (cytosol)
   Genes: contig_1_607931_609961

Subsystem: pyrimidine deoxyribonucleotides de novo biosynthesis IV